# Phosphatidylethanolamine Biosynthesis PE(22:5(7Z,10Z,13Z,16Z,19Z)/18:0) (SMP0015785, PW016657)

Organism: Homo sapiens
Category: Metabolite Pathway / Metabolic

## Description
Phosphatidylethanolamines (PE) are a class of phospholipids that incorporate a phosphoric acid headgroup into a diacylglycerol backbone. They are the second most abundant phospholipid in eukaryotic cell membranes, and contrary to phosphatidylcholine, it is concentrated with phosphatidylserine in the cell membrane's inner leaflet. In Homo sapiens, there exist two phosphatidylethanolamine biosynthesis pathways. In the visualization, all enzymes that are dark green in colour are membrane-localized. The first pathway synthesizes phosphatidylethanolamine from ethanolamine via the Kennedy pathway. First, the cytosol-localized enzyme choline/ethanolamine kinase catalyzes the conversion of choline into phosphocholine. Second, choline-phosphate cytidylyltransferase, localized to the endoplasmic reticulum membrane, catalyzes the conversion of phosphocholine to CDP-choline. Last, choline/ethanolaminephosphotransferase catalyzes phosphatidylcholine biosynthesis from CDP-choline. It requires either magnesium or manganese ions as cofactors. Phosphatidylethanolamine is also synthesized from phosphatidylserine at the mitochondrial inner membrane by phosphatidylserine decarboxylase. Phosphatidylserine, itself, is synthesized using a base-exchange reaction with phosphatidylcholine. This reaction is catalyzed by phosphatidylserine synthase which is located in the endoplasmic reticulum membrane.

## Reactions and transport
1. PC(22:5(7Z,10Z,13Z,16Z,19Z)/18:0) + L-Serine => Choline + PS(22:5(7Z,10Z,13Z,16Z,19Z)/18:0); catalyst: Phosphatidylserine synthase 1 (PTDSS1); EC 2.7.8.-
2. PS(22:5(7Z,10Z,13Z,16Z,19Z)/18:0) => PE(22:5(7Z,10Z,13Z,16Z,19Z)/18:0) + Carbon dioxide; catalyst: Phosphatidylserine decarboxylase proenzyme (PISD)
3. Ethanolamine + Adenosine triphosphate => Adenosine diphosphate + Hydrogen Ion + O-Phosphoethanolamine; catalyst: Choline kinase alpha (CHKA); EC 2.7.1.82
4. Cytidine triphosphate + O-Phosphoethanolamine => CDP-Ethanolamine + Pyrophosphate; catalyst: Ethanolamine-phosphate cytidylyltransferase (PCYT2); EC 2.7.7.14
5. CDP-Ethanolamine + DG(22:5(7Z,10Z,13Z,16Z,19Z)/18:0/0:0) => Cytidine monophosphate + PE(22:5(7Z,10Z,13Z,16Z,19Z)/18:0); catalyst: Choline/ethanolaminephosphotransferase 1 (CEPT1)

## Linked pathways
Phosphatidylcholine Biosynthesis via PC(22:5(7Z,10Z,13Z,16Z,19Z)/18:0)

## Proteins
Phosphatidylserine synthase 1 (PTDSS1, P48651); Phosphatidylserine decarboxylase proenzyme (PISD, Q9UG56); Ethanolamine-phosphate cytidylyltransferase (PCYT2, Q99447); Choline/ethanolaminephosphotransferase 1 (CEPT1, Q9Y6K0); Choline kinase alpha (CHKA, P35790)

## Metabolites
Adenosine diphosphate; Adenosine triphosphate; CDP-Ethanolamine; Carbon dioxide; Choline; Cytidine monophosphate; Cytidine triphosphate; DG(22:5(7Z,10Z,13Z,16Z,19Z)/18:0/0:0); Ethanolamine; Hydrogen Ion; L-Serine; O-Phosphoethanolamine; PC(22:5(7Z,10Z,13Z,16Z,19Z)/18:0); PE(22:5(7Z,10Z,13Z,16Z,19Z)/18:0); PS(22:5(7Z,10Z,13Z,16Z,19Z)/18:0); Pyrophosphate

## References
PMID 22791820, PMID 10893425, PMID 19915674, PMID 1618328, PMID 16554811, PMID 15489334, PMID 9083101, PMID 14702039